bin17.mdl (vicru93/Community-scale-metabolic-modelling-in-AD): Phenylalanine, tyrosine and tryptophan biosynthesis
Organism: an organism or community that the file does not name
16 reactions and 14 genes.
The model file names no subsystems; reactions are grouped by the subsystem or pathway that their identifiers have in BiGG, VMH, KEGG or MetaCyc, so a group may be only a fragment of its pathway.

1. (1S,2R)-1-C-(indol-3-yl)glycerol 3-phosphate D-glyceraldehyde-3-phosphate-lyase, EC 4.2.1.20, 4.1.2.8
   Indoleglycerol phosphate <-> Glyceraldehyde3-phosphate + indol  (cytosol)
   Genes: bin17.fa_assembly.RAST.CDS.1561_mRNA and bin17.fa_assembly.RAST.CDS.1561

2. L-serine hydro-lyase (adding indole; L-tryptophan-forming), EC 4.2.1.20, 4.2.1.122
   L-Serine + indol -> H2O + L-Tryptophan  (cytosol)
   Genes: bin17.fa_assembly.RAST.CDS.1561_mRNA and bin17.fa_assembly.RAST.CDS.1561

3. ATP:shikimate 3-phosphotransferase, EC 2.7.1.71
   ATP + Shikimate -> ADP + H+ + 3-phosphoshikimate  (cytosol)
   Genes: bin17.fa_assembly.RAST.CDS.2164_mRNA and bin17.fa_assembly.RAST.CDS.2164

4. Phosphoenolpyruvate:3-phosphoshikimate 5-O-(1-carboxyvinyl)-transferase, EC 2.5.1.19
   Phosphoenolpyruvate + 3-phosphoshikimate <-> Phosphate + 5-O--1-Carboxyvinyl-3-phosphoshikimate  (cytosol)
   Genes: bin17.fa_assembly.RAST.CDS.2020_mRNA and bin17.fa_assembly.RAST.CDS.2020

5. 5-O-(1-Carboxyvinyl)-3-phosphoshikimate phosphate-lyase (chorismate-forming), EC 4.2.3.5
   5-O--1-Carboxyvinyl-3-phosphoshikimate -> Phosphate + Chorismate  (cytosol)
   Genes: bin17.fa_assembly.RAST.CDS.2021 and bin17.fa_assembly.RAST.CDS.2021_mRNA

6. Chorismate pyruvatemutase, EC 5.4.99.5
   Chorismate -> Prephenate  (cytosol)

7. Prephenate:NAD+ oxidoreductase(decarboxylating), EC 1.3.1.12
   NAD + Prephenate -> NADH + CO2 + p-hydroxyphenylpyruvate  (cytosol)
   Genes: bin17.fa_assembly.RAST.CDS.2020_mRNA and bin17.fa_assembly.RAST.CDS.2020

8. L-arogenate:2-oxoglutarate aminotransferase, EC 2.6.1.57, 2.6.1.78
   Oxaloacetate + Pretyrosine <-> L-Aspartate + Prephenate  (cytosol)
   Genes: bin17.fa_assembly.RAST.CDS.1412 and bin17.fa_assembly.RAST.CDS.951

9. Shikimate:NADP+ 3-oxidoreductase, EC 1.1.1.282, 1.1.1.25
   NADP + Shikimate <-> NADPH + H+ + 3-Dehydroshikimate  (cytosol)
   Genes: bin17.fa_assembly.RAST.CDS.1235_mRNA and bin17.fa_assembly.RAST.CDS.1235

10. shikimate:NAD+ 3-oxidoreductase, EC 1.1.1.282, 1.1.1.-
   NAD + Shikimate <-> NADH + H+ + 3-Dehydroshikimate  (cytosol)
   Genes: bin17.fa_assembly.RAST.CDS.1235_mRNA and bin17.fa_assembly.RAST.CDS.1235

11. L-quinate:NAD+ 3-oxidoreductase, EC 1.1.1.282, 1.1.1.24
   NAD + Quinate <-> NADH + H+ + 5-Dehydroquinate  (cytosol)
   Genes: bin17.fa_assembly.RAST.CDS.1235_mRNA and bin17.fa_assembly.RAST.CDS.1235

12. 3-Dehydroquinate hydro-lyase, EC 4.2.1.10
   5-Dehydroquinate -> H2O + 3-Dehydroshikimate  (cytosol)
   Genes: bin17.fa_assembly.RAST.CDS.901 and bin17.fa_assembly.RAST.CDS.901_mRNA

13. L-quinate:NADP+ 3-oxidoreductase, EC 1.1.1.282
   NADP + Quinate <-> NADPH + H+ + 5-Dehydroquinate  (cytosol)
   Genes: bin17.fa_assembly.RAST.CDS.1235_mRNA and bin17.fa_assembly.RAST.CDS.1235

14. L-arogenate hydro-lyase (decarboxylating; L-phenylalanine-forming), EC 4.2.1.91, 4.2.1.51
   H+ + Pretyrosine -> H2O + CO2 + L-Phenylalanine  (cytosol)

15. Phosphoenolpyruvate:D-erythrose-4-phosphate C-(1-carboxyvinyl)transferase (phosphate hydrolysing, 2-carboxy-2-oxoethyl-forming), EC 2.5.1.54, 4.1.2.15
   H2O + Phosphoenolpyruvate + D-Erythrose4-phosphate -> Phosphate + DAHP  (cytosol)

16. 2-Dehydro-3-deoxy-D-arabino-heptonate 7-phosphate phosphate-lyase (cyclyzing), EC 4.2.3.4
   DAHP -> Phosphate + 5-Dehydroquinate  (cytosol)